reductive TCA cycle I in an organism or community that the file does not name
Subsystem of MAGs_co_5657 (ParkinsonLab/ChickenGIT_modeling), a genome-scale metabolic model of an organism or community that the file does not name. It holds 3 reactions and 3 genes.

reaction | equation | compartment | EC | gene rule | PMID
rxn00285_c0: Succinate:CoA ligase (ADP-forming) | ATP + CoA + Succinate <=> ADP + Phosphate + Succinyl-CoA | cytosol | 6.2.1.5 | MAGs_co_5657_fna1_35991_37184 and MAGs_co_5657_fna1_37199_38014 | -
rxn01731_c0: Itaconate:CoA ligase (ADP-forming) | ATP + H+ + CoA + Itaconate <=> ADP + Phosphate + Itaconyl-CoA | cytosol | 6.2.1.5 | MAGs_co_5657_fna1_35991_37184 and MAGs_co_5657_fna1_37199_38014 | -
rxn05938_c0: pyruvate ferredoxin oxidoreductase | H+ + Acetyl-CoA + CO2 + 2 Reducedferredoxin <=> Pyruvate + CoA + 2 Oxidizedferredoxin | cytosol | 1.2.7.1 | MAGs_co_5657_fna4_131342_134872 | -

Genes: MAGs_co_5657_fna1_35991_37184, MAGs_co_5657_fna1_37199_38014, MAGs_co_5657_fna4_131342_134872